# De Novo Triacylglycerol Biosynthesis TG(15:0/22:6(4Z,7Z,10Z,13Z,16Z,19Z)/20:4(8Z,11Z,14Z,17Z)) (SMP0151788)

Organism: Bos taurus
Category: Metabolite Pathway / Metabolic
Propagated by homology from SMP0017610

## Reactions among these elements
1. Dihydroxyacetone phosphate + NADH => Glycerol 3-phosphate + NAD; catalysed by Glycerol-3-phosphate dehydrogenase [NAD(+)], cytoplasmic (GPD1)
2. Pentadecanoyl-CoA + Glycerol 3-phosphate => Coenzyme A + LysoPA(15:0/0:0); catalysed by Glycerol-3-phosphate acyltransferase (GNPAT), glycerol-3-phosphate acyltransferase
3. LysoPA(15:0/0:0) + Docosahexaenoyl-CoA => Coenzyme A + PA(15:0/22:6(4Z,7Z,10Z,13Z,16Z,19Z)); catalysed by 1-Acyl-sn-glycerol-3-phosphate acyltransferase (AGPAT1)
4. PA(15:0/22:6(4Z,7Z,10Z,13Z,16Z,19Z)) + Water => DG(15:0/22:6(4Z,7Z,10Z,13Z,16Z,19Z)/0:0) + Phosphate; catalysed by Phosphatidate phosphatase
5. DG(15:0/22:6(4Z,7Z,10Z,13Z,16Z,19Z)/0:0) + Eicosatetraenoyl-CoA => TG(15:0/22:6(4Z,7Z,10Z,13Z,16Z,19Z)/20:4(8Z,11Z,14Z,17Z)) + Coenzyme A; catalysed by Diacylglycerol O-acyltransferase

## Proteins
Glycerol-3-phosphate dehydrogenase [NAD(+)], cytoplasmic (GPD1, Q5EA88)

## Metabolites
Coenzyme A; DG(15:0/22:6(4Z,7Z,10Z,13Z,16Z,19Z)/0:0); Dihydroxyacetone phosphate; Docosahexaenoyl-CoA; Eicosatetraenoyl-CoA; Glycerol 3-phosphate; Hydrogen Ion; LysoPA(15:0/0:0); NAD; NADH; PA(15:0/22:6(4Z,7Z,10Z,13Z,16Z,19Z)); Pentadecanoyl-CoA; Phosphate; TG(15:0/22:6(4Z,7Z,10Z,13Z,16Z,19Z)/20:4(8Z,11Z,14Z,17Z)); Water

## Description
A triglyceride (TG, triacylglycerol, TAG, or triacylglyceride) is an ester derived from glycerol and three fatty acids. Triglycerides are the main constituents of body fat in humans and other animals, as well as vegetable fat. They are also present in the blood to enable the bidirectional transference of adipose fat and blood glucose from the liver, and are a major component of human skin oils. (Wikipedia) De novo biosynthesis of triglycerides is also known as the phosphatidic acid pathway, and it is mainly associated with the liver and adipose tissue. All membrane-localized enzymes are coloured dark green in the image. First, dihydroxyacetone phosphate (or glycerone phosphate) from glycolysis is used by the cytosolic enzyme glycerol-3-phosphate dehydrogenase [NAD(+)] to synthesize sn-glycerol 3-phosphate. Second, the mitochondrial outer membrane enzyme glycerol-3-phosphate acyltransferase esterifies an acyl-group to the sn-1 position of sn-glycerol 3-phosphate to form 1-acyl-sn-glycerol 3-phosphate (lysophosphatidic acid or LPA). The next three steps are localized to the endoplasmic reticulum membrane. The enzyme 1-acyl-sn-glycerol-3-phosphate acyltransferase converts LPA into phosphatidic acid (1,2-diacyl-sn-glycerol 3-phosphate) by esterifying an acyl-group to the sn-2 position of the glycerol backbone. Next, magnesium-dependent phosphatidate phosphatase catalyzes the conversion of phosphatidic acid into diacylglycerol. Last, the enzyme diacylglycerol O-acyltransferase synthesizes triacylglycerol from diacylglycerol and a fatty acyl-CoA.

## References
PMID 16305752, PMID 16276094, PMID 11860120, PMID 19393038, PMID 11827942, PMID 12077321